Tryptophan metabolism in an organism or community that the file does not name
Subsystem of S78_minglc_871_04-11-2021 (andreas-wagner-uzh/community-assembly-2022), a genome-scale metabolic model of an organism or community that the file does not name. It holds 6 reactions.
The model file names no subsystems; reactions are grouped by the subsystem or pathway that their identifiers have in BiGG, VMH, KEGG or MetaCyc, so a group may be only a fragment of its pathway.

1. rxn12018 (R08168)
   NADPH + O2 + H+ + L-Cysteine + 3-Indoleacetaldoxime -> 2 H2O + NADP + S-(Indolylmethylthiohydroximoyl)-L-cysteine  (cytosol)

2. rxn02743 (R03887)
   H2O + o-Aminomuconate -> NH3 + 4-Oxalocrotonate  (cytosol)

3. N-Formyl-L-kynurenine amidohydrolase (R01959)
   H2O + N-Formylkynurenine -> for + L-Kynurenine  (cytosol)

4. rxn01422 (R01938)
   H2O + NADPH + H+ + o-Aminomuconate -> NADP + NH3 + 2-Oxoadipate  (cytosol)

5. rxn01421 (R01937)
   H2O + NADH + H+ + o-Aminomuconate -> NAD + NH3 + 2-Oxoadipate  (cytosol)

6. Formylkynurenine hydrolase (R03936)
   H2O + N-Formylkynurenine -> L-Alanine + Formylanthranilate  (cytosol)